citrate lyase activation in Edwardsiella tarda
Subsystem of Generated by homology with MetaCyc database (JunGeng/Microbiota-D3), a genome-scale metabolic model of Edwardsiella tarda. It holds 3 reactions and 3 genes.

1. 2-(5''-triphosphoribosyl)-3'-dephosphocoenzyme-A synthase;triphosphoribosyl-dephospho-CoA synthase, EC 2.4.2.52
   ATP + 3'-dephospho-CoA + H+ -> 2'-(5''-triphospho-alpha-D-ribosyl)-3'-dephospho-CoA + adenine  (system)
   Genes: WP_005280804.1

2. apo-citrate lyase phosphoribosyl-dephospho-CoA transferase, EC 2.7.7.61
   2'-(5''-triphospho-alpha-D-ribosyl)-3'-dephospho-CoA + APO-CITRATE-LYASE -> HOLO-CITRATE-LYASE + diphosphate + H+  (system)
   Genes: citX

3. [citrate [pro-3S]-lyase] ligase, EC 6.2.1.22
   acetate + ATP + HOLO-CITRATE-LYASE -> AMP + CITRATE-LYASE + diphosphate  (system)
   Genes: WP_005280821.1